AGORA 1.03 Eubacterium saphenum ATCC 49989: Histidine metabolism
Organism: Eubacterium saphenum ATCC 49989
12 reactions and 11 genes.

- ATP + 5-Phospho-alpha-D-ribose 1-diphosphate → Diphosphate + 1-(5-Phosphoribosyl)-ATP in the cytosol. ATP phosphoribosyltransferase (EC 2.4.2.17), encoded by 592031.3.peg.557 or 592031.3.peg.561.
- Water + 1-(5-Phosphoribosyl)-ATP → proton + Diphosphate + 1-(5-Phosphoribosyl)-AMP in the cytosol. phosphoribosyl-ATP pyrophosphatase (EC 3.6.1.31), encoded by g.2572.peg.794 and g.2572.peg.794.
- Water + 1-(5-Phosphoribosyl)-AMP → 1-(5-Phosphoribosyl)-5-[(5-phosphoribosylamino)methylideneamino]imidazole-4-carboxamide in the cytosol. phosphoribosyl-AMP cyclohydrolase (EC 3.5.4.19), encoded by g.2572.peg.794 and g.2572.peg.794.
- 1-(5-Phosphoribosyl)-5-[(5-phosphoribosylamino)methylideneamino]imidazole-4-carboxamide ⇌ 5-[(5-phospho-1-deoxyribulos-1-ylamino)methylideneamino]-1-(5-phosphoribosyl)imidazole-4-carboxamide in the cytosol. 1-(5-phosphoribosyl)-5-[(5-phosphoribosylamino)methylideneamino)imidazole-4-carboxamide isomerase (EC 5.3.1.16), encoded by g.2572.peg.597.
- L-glutamine + 5-[(5-phospho-1-deoxyribulos-1-ylamino)methylideneamino]-1-(5-phosphoribosyl)imidazole-4-carboxamide → 5-Amino-1-(5-Phospho-D-ribosyl)imidazole-4-carboxamide + D-erythro-1-(Imidazol-4-yl)glycerol 3-phosphate + L-glutamate(1-) + proton in the cytosol. Imidazole-glycerol-3-phosphate synthase (EC 2.4.2.-, 4.1.3.-, 4.3.2.), no gene assigned.
- D-erythro-1-(Imidazol-4-yl)glycerol 3-phosphate → Water + 3-(Imidazol-4-yl)-2-oxopropyl phosphate in the cytosol. imidazoleglycerol-phosphate dehydratase (EC 4.2.1.19), encoded by 592031.3.peg.559.
- 2-Oxoglutarate + L-Histidinol phosphate ⇌ L-glutamate(1-) + 3-(Imidazol-4-yl)-2-oxopropyl phosphate in the cytosol. Histidinol-phosphate aminotransferase (EC 2.6.1.9), encoded by 592031.3.peg.560.
- Water + L-Histidinol phosphate → L-Histidinol + hydrogenphosphate in the cytosol. histidinol-phosphatase (EC 3.1.3.15), encoded by 592031.3.peg.402.
- Water + L-Histidinol + 2 Nicotinamide adenine dinucleotide → 3 proton + L-histidine + 2 Nicotinamide adenine dinucleotide - reduced in the cytosol. histidinol dehydrogenase (EC 1.1.1.23), encoded by 592031.3.peg.415 or 592031.3.peg.555.
- L-Histidinol + Nicotinamide adenine dinucleotide ⇌ proton + L-Histidinal + Nicotinamide adenine dinucleotide - reduced in the cytosol. L-histidinol:NAD+ oxidoreductase, encoded by g.2572.peg.500 or g.2572.peg.500.
- Water + L-Histidinal + Nicotinamide adenine dinucleotide → 2 proton + L-histidine + Nicotinamide adenine dinucleotide - reduced in the cytosol. L-histidinal:NAD+ oxidoreductase, encoded by g.2572.peg.500 or g.2572.peg.500.
- Water + imidazole-4-acetaldehyde + Nicotinamide adenine dinucleotide → 2 proton + imidazol-4-ylacetate + Nicotinamide adenine dinucleotide - reduced in the cytosol. Imidazole Acetaldeyde Dehydrogenase (EC 1.2.1.3), encoded by g.2572.peg.7.